Starch and sucrose metabolism in an organism or community that the file does not name
Subsystem of PR_BF_Cellulose (itsamit/BovineGut), a genome-scale metabolic model of an organism or community that the file does not name. It holds 29 reactions and 70 genes.
The model file names no subsystems; reactions are grouped by the subsystem or pathway that their identifiers have in BiGG, VMH, KEGG or MetaCyc, so a group may be only a fragment of its pathway.

- Maltose + H2O => 2 D-Glucose in the c0bf. maltose glucohydrolase (EC 3.2.1.20), encoded by fig|6666666.1032887.peg.1682 or fig|6666666.1032887.peg.2150 or fig|6666666.1032887.peg.1813.
- Maltotetraose + Maltose <=> Maltopentaose + D-Glucose in the c0bf. Amylomaltase (maltotetraose) (EC 2.4.1.25, 2.4.1.8, 3.2.1.20), encoded by fig|6666666.1032887.peg.3959 or fig|6666666.1032887.peg.3877.
- D-Glucoside + H2O <=> ROH + D-Glucose in the c0bf. D-Glucoside glucohydrolase (EC 3.2.1.21), encoded by fig|6666666.1032887.peg.3240.
- Maltose + Maltopentaose <=> Maltohexaose + D-Glucose in the c0bf. Amylomaltase (maltopentaose) (EC 2.4.1.25, 2.4.1.8, 3.2.1.20), encoded by fig|6666666.1032887.peg.3877 or fig|6666666.1032887.peg.3959.
- Maltose + Amylotriose <=> D-Glucose + Maltotetraose in the c0bf. Amylomaltase (maltotriose) (EC 2.4.1.25, 2.4.1.8, 3.2.1.20), encoded by fig|6666666.1032887.peg.3959 or fig|6666666.1032887.peg.3877.
- Starch + H2O <=> Amylose + D-Glucose in the c0bf. Dextrin 6-alpha-D-glucanohydrolase (EC 3.2.1.33), encoded by fig|6666666.1032887.peg.771 or fig|6666666.1032887.peg.3731 or fig|6666666.1032887.peg.3719 or fig|6666666.1032887.peg.3880 or fig|6666666.1032887.peg.770.
- Maltose <=> TRHL in the c0bf. Maltose alpha-D-glucosylmutase (EC 5.4.99.16), encoded by fig|6666666.1032887.peg.3033.
- CELB + H2O => 2 beta-D-Glucose in the c0bf. cellobiose glucohydrolase (EC 3.2.1.21), encoded by fig|6666666.1032887.peg.1048 or fig|6666666.1032887.peg.3613 or fig|6666666.1032887.peg.2885 or fig|6666666.1032887.peg.1974 or fig|6666666.1032887.peg.675 or fig|6666666.1032887.peg.2996 or fig|6666666.1032887.peg.747 or fig|6666666.1032887.peg.798 or fig|6666666.1032887.peg.3611 or fig|6666666.1032887.peg.3612 or fig|6666666.1032887.peg.673 or fig|6666666.1032887.peg.3264 or fig|6666666.1032887.peg.674 or fig|6666666.1032887.peg.3240.
- beta-D-Glucose 1-phosphate <=> beta-D-Glucose 6-phosphate in the c0bf. beta-D-Glucose 1-phosphate 1,6-phosphomutase (EC 5.4.2.6), encoded by fig|6666666.1032887.peg.650 or fig|6666666.1032887.peg.650.
- H2O + CELB => 2 D-Glucose in the c0bf. cellobiose glucohydrolase (EC 3.2.1.21, 3.2.1.74), encoded by fig|6666666.1032887.peg.1048 or fig|6666666.1032887.peg.2885 or fig|6666666.1032887.peg.3613 or fig|6666666.1032887.peg.1974 or fig|6666666.1032887.peg.675 or fig|6666666.1032887.peg.2996 or fig|6666666.1032887.peg.798 or fig|6666666.1032887.peg.747 or fig|6666666.1032887.peg.3612 or fig|6666666.1032887.peg.3611 or fig|6666666.1032887.peg.673 or fig|6666666.1032887.peg.3264 or fig|6666666.1032887.peg.674 or fig|6666666.1032887.peg.3240.
- Phosphate + Sucrose <=> D-Fructose + Glucose-1-phosphate in the c0bf. sucrose phosphate alpha D glucosyltransferase (EC 2.4.1.7), encoded by fig|6666666.1032887.peg.1906.
- Glucose-1-phosphate + ATP <=> ADPglucose + PPi in the c0bf. ATP alpha D glucose 1 phosphate adenylyltransferase (EC 2.7.7.27), encoded by (fig|6666666.1032887.peg.61) and (fig|6666666.1032887.peg.1408 or fig|6666666.1032887.peg.62 or fig|6666666.1032887.peg.1407).
- H+ + Glucose-1-phosphate + 1,3-Bisphospho-D-glycerate <=> 3-Phosphoglycerate + alpha-D-glucose-1,6-biphosphate in the c0bf. 3 phospho D glyceroyl phosphate alpha D glucose 1 phosphate 6 phosphotransferase (EC 2.7.1.106), encoded by fig|6666666.1032887.peg.1574 or fig|6666666.1032887.peg.3004 or fig|6666666.1032887.peg.3911.
- CTP + Glucose-1-phosphate <=> CDP-glucose + PPi in the c0bf. CTP alpha D glucose 1 phosphate cytidylyltransferase (EC 2.7.7.33), encoded by fig|6666666.1032887.peg.1853 or fig|6666666.1032887.peg.2915.
- Maltose + H2O => 2 D-Glucose in the c0pr. maltose glucohydrolase (EC 3.2.1.20), encoded by fig|6666666.670881.peg.270 or fig|6666666.670881.peg.1724 or fig|6666666.670881.peg.2293 or fig|6666666.670881.peg.115 or fig|6666666.670881.peg.2422 or fig|6666666.670881.peg.2971 or fig|6666666.670881.peg.2295 or fig|6666666.670881.peg.2292.
- Maltotetraose + Maltose <=> Maltopentaose + D-Glucose in the c0pr. Amylomaltase (maltotetraose) (EC 2.4.1.25, 2.4.1.8, 3.2.1.20), encoded by fig|6666666.670881.peg.2874 or fig|6666666.670881.peg.1443.
- D-Glucoside + H2O <=> ROH + D-Glucose in the c0pr. D-Glucoside glucohydrolase (EC 3.2.1.21), encoded by fig|6666666.670881.peg.1229.
- Maltose + Maltopentaose <=> Maltohexaose + D-Glucose in the c0pr. Amylomaltase (maltopentaose) (EC 2.4.1.25, 2.4.1.8, 3.2.1.20), encoded by fig|6666666.670881.peg.1443 or fig|6666666.670881.peg.2874.
- Amylotriose + Maltose <=> D-Glucose + Maltotetraose in the c0pr. Amylomaltase (maltotriose) (EC 2.4.1.25, 2.4.1.8, 3.2.1.20), encoded by fig|6666666.670881.peg.2874 or fig|6666666.670881.peg.1443.
- Starch + H2O <=> Amylose + D-Glucose in the c0pr. Dextrin 6-alpha-D-glucanohydrolase (EC 3.2.1.33), encoded by fig|6666666.670881.peg.2795 or fig|6666666.670881.peg.2415 or fig|6666666.670881.peg.1207 or fig|6666666.670881.peg.2553 or fig|6666666.670881.peg.2801.
- TRHL + H2O <=> 2 D-Glucose in the c0pr. alpha,alpha-Trehalose glucohydrolase (EC 3.2.1.28), encoded by fig|6666666.670881.peg.2421.
- CELB + H2O => 2 beta-D-Glucose in the c0pr. cellobiose glucohydrolase (EC 3.2.1.21), encoded by fig|6666666.670881.peg.2057 or fig|6666666.670881.peg.2910 or fig|6666666.670881.peg.2853 or fig|6666666.670881.peg.2040 or fig|6666666.670881.peg.2420 or fig|6666666.670881.peg.422 or fig|6666666.670881.peg.2814 or fig|6666666.670881.peg.2709 or fig|6666666.670881.peg.2775 or fig|6666666.670881.peg.1909 or fig|6666666.670881.peg.1233 or fig|6666666.670881.peg.1229.
- UDPglucuronate <=> UDPgalacturonate in the c0pr. UDPglucuronate 4-epimerase (EC 5.1.3.6), encoded by fig|6666666.670881.peg.1298.
- H+ + Glucose-1-phosphate + 1,3-Bisphospho-D-glycerate <=> 3-Phosphoglycerate + alpha-D-glucose-1,6-biphosphate in the c0pr. 3 phospho D glyceroyl phosphate alpha D glucose 1 phosphate 6 phosphotransferase (EC 2.7.1.106), encoded by fig|6666666.670881.peg.1269.
- beta-D-Glucose 1-phosphate <=> beta-D-Glucose 6-phosphate in the c0pr. beta-D-Glucose 1-phosphate 1,6-phosphomutase (EC 5.4.2.6), encoded by fig|6666666.670881.peg.1883 or fig|6666666.670881.peg.1883.
- 6-Phosphosucrose + H2O <=> D-glucose-6-phosphate + D-Fructose in the c0pr. Sucrose 6-phosphate fructohydrolase (EC 3.2.1.26), encoded by fig|6666666.670881.peg.2873.
- CTP + Glucose-1-phosphate <=> CDP-glucose + PPi in the c0pr. CTP alpha D glucose 1 phosphate cytidylyltransferase (EC 2.7.7.33), encoded by fig|6666666.670881.peg.441.
- H2O + CELB => 2 D-Glucose in the c0pr. cellobiose glucohydrolase (EC 3.2.1.21, 3.2.1.74), encoded by fig|6666666.670881.peg.2814 or fig|6666666.670881.peg.2709 or fig|6666666.670881.peg.2775 or fig|6666666.670881.peg.1909 or fig|6666666.670881.peg.1233 or fig|6666666.670881.peg.2057 or fig|6666666.670881.peg.2910 or fig|6666666.670881.peg.2853 or fig|6666666.670881.peg.2420 or fig|6666666.670881.peg.2040 or fig|6666666.670881.peg.422 or fig|6666666.670881.peg.1229.
- GTP + Glucose-1-phosphate <=> GDP-glucose + PPi in the c0pr. GTP:alpha-D-glucose-1-phosphate guanylyltransferase (EC 2.7.7.34), encoded by fig|6666666.670881.peg.1377.

Genes: fig|6666666.1032887.peg.1682, fig|6666666.1032887.peg.2150, fig|6666666.1032887.peg.1813, fig|6666666.1032887.peg.3959, fig|6666666.1032887.peg.3877, fig|6666666.1032887.peg.3033, fig|6666666.1032887.peg.61, fig|6666666.1032887.peg.1408, fig|6666666.1032887.peg.62, fig|6666666.1032887.peg.1407, fig|6666666.1032887.peg.3240, fig|6666666.1032887.peg.1048, fig|6666666.1032887.peg.3613, fig|6666666.1032887.peg.2885, fig|6666666.1032887.peg.1974, fig|6666666.1032887.peg.675, fig|6666666.1032887.peg.2996, fig|6666666.1032887.peg.747, fig|6666666.1032887.peg.798, fig|6666666.1032887.peg.3611, fig|6666666.1032887.peg.3612, fig|6666666.1032887.peg.673, fig|6666666.1032887.peg.3264, fig|6666666.1032887.peg.674, fig|6666666.1032887.peg.1574, fig|6666666.1032887.peg.3004, fig|6666666.1032887.peg.3911, fig|6666666.1032887.peg.650, fig|6666666.1032887.peg.1853, fig|6666666.1032887.peg.2915, fig|6666666.1032887.peg.771, fig|6666666.1032887.peg.3731, fig|6666666.1032887.peg.3719, fig|6666666.1032887.peg.3880, fig|6666666.1032887.peg.770, fig|6666666.1032887.peg.1906, fig|6666666.670881.peg.270, fig|6666666.670881.peg.1724, fig|6666666.670881.peg.2293, fig|6666666.670881.peg.115, fig|6666666.670881.peg.2422, fig|6666666.670881.peg.2971, fig|6666666.670881.peg.2295, fig|6666666.670881.peg.2292, fig|6666666.670881.peg.2874, fig|6666666.670881.peg.1443, fig|6666666.670881.peg.1229, fig|6666666.670881.peg.2057, fig|6666666.670881.peg.2910, fig|6666666.670881.peg.2853, fig|6666666.670881.peg.2040, fig|6666666.670881.peg.2420, fig|6666666.670881.peg.422, fig|6666666.670881.peg.2814, fig|6666666.670881.peg.2709, fig|6666666.670881.peg.2775, fig|6666666.670881.peg.1909, fig|6666666.670881.peg.1233, fig|6666666.670881.peg.1298, fig|6666666.670881.peg.1269, fig|6666666.670881.peg.1883, fig|6666666.670881.peg.2873, fig|6666666.670881.peg.441, fig|6666666.670881.peg.2795, fig|6666666.670881.peg.2415, fig|6666666.670881.peg.1207, fig|6666666.670881.peg.2553, fig|6666666.670881.peg.2801, fig|6666666.670881.peg.2421, fig|6666666.670881.peg.1377